Glycine, serine and threonine metabolism in an organism or community that the file does not name
Subsystem of bin66.mdl (vicru93/Community-scale-metabolic-modelling-in-AD), a genome-scale metabolic model of an organism or community that the file does not name. It holds 16 reactions and 32 genes.
The model file names no subsystems; reactions are grouped by the subsystem or pathway that their identifiers have in BiGG, VMH, KEGG or MetaCyc, so a group may be only a fragment of its pathway.

- ATP + L-Aspartate <-> ADP + 4-Phospho-L-aspartate in the cytosol. ATP:L-aspartate 4-phosphotransferase (EC 2.7.2.4), encoded by bin66.fa_assembly.RAST.CDS.1682 and bin66.fa_assembly.RAST.CDS.1682_mRNA.
- NADPH + H+ + 4-Phospho-L-aspartate -> NADP + Phosphate + L-Aspartate4-semialdehyde in the cytosol. L-Aspartate-4-semialdehyde:NADP+ oxidoreductase (phosphorylating) (EC 1.2.1.11), encoded by bin66.fa_assembly.RAST.CDS.1808_mRNA and bin66.fa_assembly.RAST.CDS.1808.
- NAD + L-Homoserine <-> NADH + H+ + L-Aspartate4-semialdehyde in the cytosol. L-Homoserine:NAD+ oxidoreductase (EC 1.1.1.3), encoded by bin66.fa_assembly.RAST.CDS.1723_mRNA and bin66.fa_assembly.RAST.CDS.1723.
- NADP + L-Homoserine <-> NADPH + H+ + L-Aspartate4-semialdehyde in the cytosol. L-Homoserine:NADP+ oxidoreductase (EC 1.1.1.3), encoded by bin66.fa_assembly.RAST.CDS.1723_mRNA and bin66.fa_assembly.RAST.CDS.1723.
- H2O + O-Phospho-L-homoserine -> Phosphate + L-Threonine in the cytosol. O-phospho-L-homoserine phosphate-lyase (adding water;L-threonine-forming) (EC 4.2.3.1, 4.2.99.2), encoded by bin66.fa_assembly.RAST.CDS.1952 and bin66.fa_assembly.RAST.CDS.1952_mRNA.
- NAD + L-Threonine <-> NADH + H+ + L-2-Amino-acetoacetate in the cytosol. L-Threonine:NAD+ oxidoreductase (EC 1.1.1.103), encoded by bin66.fa_assembly.RAST.CDS.2608.
- Glycine + H+ + Lipoylprotein -> CO2 + S-Aminomethyldihydrolipoylprotein in the cytosol. glycine:lipoylprotein oxidoreductase (decarboxylating and acceptor-aminomethylating) (EC 1.4.4.2), encoded by (bin66.fa_assembly.RAST.CDS.1779_mRNA and bin66.fa_assembly.RAST.CDS.1779) or (bin66.fa_assembly.RAST.CDS.1778_mRNA and bin66.fa_assembly.RAST.CDS.1778).
- Tetrahydrofolate + S-Aminomethyldihydrolipoylprotein -> NH3 + 5-10-Methylenetetrahydrofolate + Dihydrolipolprotein in the cytosol. S-aminomethyldihydrolipoylprotein:(6S)-tetrahydrofolate aminomethyltransferase (ammonia-forming) (EC 2.1.2.10), encoded by bin66.fa_assembly.RAST.CDS.1777 and bin66.fa_assembly.RAST.CDS.1776_mRNA and bin66.fa_assembly.RAST.CDS.1777_mRNA and bin66.fa_assembly.RAST.CDS.1776.
- H2O + Glycine + 5-10-Methylenetetrahydrofolate <-> L-Serine + Tetrahydrofolate in the cytosol. 5,10-Methylenetetrahydrofolate:glycine hydroxymethyltransferase (EC 2.1.2.1), encoded by bin66.fa_assembly.RAST.CDS.1646 and bin66.fa_assembly.RAST.CDS.1646_mRNA.
- L-Serine -> NH3 + Pyruvate in the cytosol. L-serine ammonia-lyase (EC 4.3.1.19, 4.3.1.17), encoded by bin66.fa_assembly.RAST.CDS.2296.
- L-Serine + Indoleglycerol phosphate -> H2O + L-Tryptophan + Glyceraldehyde3-phosphate in the cytosol. L-serine hydro-lyase [adding 1-C-(indol-3-yl)glycerol 3-phosphate; L-tryptophan and glyceraldehyde-3-phosphate-forming] (EC 4.2.1.20), encoded by bin66.fa_assembly.RAST.CDS.798 and bin66.fa_assembly.RAST.CDS.797 and bin66.fa_assembly.RAST.CDS.798_mRNA and bin66.fa_assembly.RAST.CDS.797_mRNA.
- NAD + 3-Phosphoglycerate <-> NADH + H+ + 3-Phosphonooxypyruvate in the cytosol. 3-Phospho-D-glycerate:NAD+ 2-oxidoreductase (EC 1.1.1.95), encoded by bin66.fa_assembly.RAST.CDS.910_mRNA and bin66.fa_assembly.RAST.CDS.910.
- 2-Oxoglutarate + phosphoserine <-> L-Glutamate + 3-Phosphonooxypyruvate in the cytosol. 3-Phosphoserine:2-oxoglutarate aminotransferase (EC 2.6.1.52), encoded by bin66.fa_assembly.RAST.CDS.982_mRNA and bin66.fa_assembly.RAST.CDS.205 and bin66.fa_assembly.RAST.CDS.205_mRNA and bin66.fa_assembly.RAST.CDS.982.
- Acetyl-CoA + Glycine -> CoA + L-2-Amino-acetoacetate in the cytosol. Acetyl-CoA:glycine C-acetyltransferase (EC 2.3.1.29), encoded by bin66.fa_assembly.RAST.CDS.1572 and bin66.fa_assembly.RAST.CDS.1572_mRNA.
- H2O + phosphoserine -> Phosphate + L-Serine in the cytosol. O-phospho-L-serine phosphohydrolase (EC 3.1.3.3), no gene assigned.
- Glycine + H+ + Succinyl-CoA -> CoA + CO2 + 5-Aminolevulinate in the cytosol. Succinyl-CoA:glycine C-succinyl-transferase(decarboxylating) (EC 2.3.1.37), no gene assigned.

Genes: bin66.fa_assembly.RAST.CDS.2296, bin66.fa_assembly.RAST.CDS.1682, bin66.fa_assembly.RAST.CDS.1682_mRNA, bin66.fa_assembly.RAST.CDS.1646, bin66.fa_assembly.RAST.CDS.1646_mRNA, bin66.fa_assembly.RAST.CDS.1723_mRNA, bin66.fa_assembly.RAST.CDS.1723, bin66.fa_assembly.RAST.CDS.1808_mRNA, bin66.fa_assembly.RAST.CDS.1808, bin66.fa_assembly.RAST.CDS.1952, bin66.fa_assembly.RAST.CDS.1952_mRNA, bin66.fa_assembly.RAST.CDS.1779_mRNA, bin66.fa_assembly.RAST.CDS.1779, bin66.fa_assembly.RAST.CDS.1778_mRNA, bin66.fa_assembly.RAST.CDS.1778, bin66.fa_assembly.RAST.CDS.910_mRNA, bin66.fa_assembly.RAST.CDS.910, bin66.fa_assembly.RAST.CDS.1777, bin66.fa_assembly.RAST.CDS.1776_mRNA, bin66.fa_assembly.RAST.CDS.1777_mRNA, bin66.fa_assembly.RAST.CDS.1776, bin66.fa_assembly.RAST.CDS.2608, bin66.fa_assembly.RAST.CDS.798, bin66.fa_assembly.RAST.CDS.797, bin66.fa_assembly.RAST.CDS.798_mRNA, bin66.fa_assembly.RAST.CDS.797_mRNA, bin66.fa_assembly.RAST.CDS.1572, bin66.fa_assembly.RAST.CDS.1572_mRNA, bin66.fa_assembly.RAST.CDS.982_mRNA, bin66.fa_assembly.RAST.CDS.205, bin66.fa_assembly.RAST.CDS.205_mRNA, bin66.fa_assembly.RAST.CDS.982